Aminobenzoate degradation in Escherichia coli DEC7B
Subsystem of AGORA2 Escherichia coli DEC7B, a genome-scale metabolic model of Escherichia coli DEC7B, version 2.01. It holds 6 reactions and 8 genes.

1. 4 hydroxybenzoate carboxy lyase phenol forming (4HBZCL)
   4-hydroxybenzoate + H+ <-> CO2 + Phenol  (cytosol)
   Genes: ECDEC7B_RS03110

2. 4-Nitrophenyl phosphate phosphohydrolase (4NTPPH2), EC 3.1.3.1, 3.1.3.2, 3.1.3.41
   4-nitrophenyl phosphate(2-) + H2O -> H+ + phosphate + 4-Hydroxynitrobenzene, p-Nitrophenol  (cytosol)
   Genes: (ECDEC7B_RS21550 or WP_001351635.1 or WP_001180888.1) or WP_000114276.1

3. ATP:anthranilate N-adenylyltransferase (AAT)
   anthranilate + ATP <-> N-Adenylylanthranilate + Diphosphate  (cytosol)
   Genes: ECDEC7B_RS22830

4. 4-aminobenzoate,NADPH:oxygen oxidoreductase (1-hydroxylating, decarboxylating) (ABZOOR)
   4-Aminobenzoate + 2 H+ + NADPH + O2 -> 4-Aminophenol + CO2 + H2O + NADP+  (cytosol)
   Genes: ECDEC7B_RS02305

5. 4-aminobenzoate,NADH:oxygen oxidoreductase (1-hydroxylating, decarboxylating) (ABZOR)
   4-Aminobenzoate + 2 H+ + NADH + O2 -> 4-Aminophenol + CO2 + H2O + NAD+  (cytosol)
   Genes: ECDEC7B_RS02305

6. Acylamide aminohydrolase (BZAMAH), EC 3.5.1.4
   Benzamide + H2O -> benzoate + Ammonium  (cytosol)
   Genes: ECDEC7B_RS22535

Genes: ECDEC7B_RS03110, ECDEC7B_RS21550, WP_001351635.1, WP_001180888.1, WP_000114276.1, ECDEC7B_RS22830, ECDEC7B_RS02305, ECDEC7B_RS22535